Pathway: Microbial metabolism in diverse environments - Salmonella enterica subsp. enterica serovar Agona 24249 (part 1 of 2)
KEGG pathway sens01120
Organism: Salmonella enterica subsp. enterica serovar Agona 24249 (Prokaryotes > Bacteria > Enterobacteria > Salmonella)
The steps and any description are KEGG's general ones. This genome's genes are matched to them by orthology.
Class: Pathway map

Pentose phosphate pathway (Pentose phosphate cycle) (module M00004, complete in this genome):
(1) beta-D-Glucose 6-phosphate <=> D-Glucono-1,5-lactone 6-phosphate. beta-D-Glucose 6-phosphate + NADP+ <=> D-Glucono-1,5-lactone 6-phosphate + NADPH + H+ (R02736, EC 1.1.1.363, 1.1.1.49). Catalysed by glucose-6-phosphate 1-dehydrogenase: Q786_05770. Alternatively: beta-D-Glucose 6-phosphate + NAD+ <=> D-Glucono-1,5-lactone 6-phosphate + NADH + H+ (R10907, EC 1.1.1.363). Catalysed by glucose-6-phosphate 1-dehydrogenase: Q786_05770.
(2) D-Glucono-1,5-lactone 6-phosphate <=> 6-Phospho-D-gluconate. D-Glucono-1,5-lactone 6-phosphate + H2O <=> 6-Phospho-D-gluconate (R02035, EC 3.1.1.31). Catalysed by 6-phosphogluconolactonase: Q786_03810.
(3) 6-Phospho-D-gluconate <=> D-Ribulose 5-phosphate. 6-Phospho-D-gluconate + NADP+ <=> D-Ribulose 5-phosphate + CO2 + NADPH + H+ (R01528, EC 1.1.1.44). Catalysed by 6-phosphogluconate dehydrogenase: Q786_10275. Alternatively: 6-Phospho-D-gluconate + NAD+ <=> D-Ribulose 5-phosphate + CO2 + NADH + H+ (R10221, EC 1.1.1.343). Catalysed by 6-phosphogluconate dehydrogenase: Q786_10275.
(4) D-Ribulose 5-phosphate <=> D-Xylulose 5-phosphate (R01529, EC 5.1.3.1). Catalysed by ribulose-phosphate 3-epimerase: Q786_16995, Q786_20030.
(5) From the product of step 3: D-Ribulose 5-phosphate <=> D-Ribose 5-phosphate. D-Ribose 5-phosphate <=> D-Ribulose 5-phosphate (R01056, EC 5.3.1.6). Catalysed by ribose 5-phosphate isomerase A: Q786_14835.
(6) D-Ribose 5-phosphate + D-Xylulose 5-phosphate <=> Sedoheptulose 7-phosphate + D-Glyceraldehyde 3-phosphate. Sedoheptulose 7-phosphate + D-Glyceraldehyde 3-phosphate <=> D-Ribose 5-phosphate + D-Xylulose 5-phosphate (R01641, EC 2.2.1.1). Catalysed by transketolase: Q786_11545, Q786_11550, Q786_12225, Q786_14900.
(7) Sedoheptulose 7-phosphate + D-Glyceraldehyde 3-phosphate <=> D-Erythrose 4-phosphate + D-Fructose 6-phosphate (R08575, EC 2.2.1.2). Catalysed by transaldolase: Q786_00030, Q786_12220.
(8) D-Erythrose 4-phosphate + D-Xylulose 5-phosphate <=> D-Fructose 6-phosphate + D-Glyceraldehyde 3-phosphate. D-Fructose 6-phosphate + D-Glyceraldehyde 3-phosphate <=> D-Erythrose 4-phosphate + D-Xylulose 5-phosphate (R01067, EC 2.2.1.1). Catalysed by transketolase: Q786_11545, Q786_11550, Q786_12225, Q786_14900.
(9) D-Fructose 6-phosphate <=> alpha-D-Glucose 6-phosphate. alpha-D-Glucose 6-phosphate <=> D-Fructose 6-phosphate (R13199, EC 5.3.1.9). Catalysed by glucose-6-phosphate isomerase: pgi (Q786_20710).
(10) alpha-D-Glucose 6-phosphate <=> beta-D-Glucose 6-phosphate (R02739, EC 5.1.3.15, 5.3.1.9). Catalysed by glucose-6-phosphate 1-epimerase: Q786_08810; glucose-6-phosphate isomerase: pgi.

Lysine degradation, bacteria, L-lysine => succinate (module M00956, complete in this genome):
(1) L-Lysine <=> Cadaverine. L-Lysine <=> Cadaverine + CO2 (R00462, EC 4.1.1.18). Catalysed by lysine decarboxylase: Q786_01230, Q786_12670.
(2) Cadaverine <=> 5-Aminopentanal. Cadaverine + 2-Oxoglutarate <=> 5-Aminopentanal + L-Glutamate (R12214, EC 2.6.1.82). Catalysed by putrescine aminotransferase: Q786_15695.
(3) 5-Aminopentanal <=> 5-Aminopentanoate. 5-Aminopentanal + NAD+ + H2O <=> 5-Aminopentanoate + NADH + H+ (R12215, EC 1.2.1.19). Catalysed by aminobutyraldehyde dehydrogenase: Q786_07235.
(4) 5-Aminopentanoate <=> 5-Oxopentanoate. 5-Aminopentanoate + 2-Oxoglutarate <=> 5-Oxopentanoate + L-Glutamate (R02274, EC 2.6.1.48). Catalysed by 4-aminobutyrate aminotransferase / (S)-3-amino-2-methylpropionate transaminase / 5-aminovalerate transaminase: Q786_13410.
(5) 5-Oxopentanoate <=> Glutarate. 5-Oxopentanoate + NAD+ + H2O <=> Glutarate + NADH + H+ (R02401, EC 1.2.1.20). Catalysed by succinate-semialdehyde dehydrogenase / glutarate-semialdehyde dehydrogenase: gabD (Q786_13405), Q786_22445.
(6) Glutarate + 2-Oxoglutarate <=> (S)-2-Hydroxyglutarate + Succinate. Glutarate + 2-Oxoglutarate + Oxygen <=> (S)-2-Hydroxyglutarate + Succinate + CO2 (R12216, EC 1.14.11.64). Catalysed by glutarate dioxygenase: Q786_13395.
(7) (S)-2-Hydroxyglutarate <=> 2-Oxoglutarate. (S)-2-Hydroxyglutarate + Quinone <=> 2-Oxoglutarate + Hydroquinone (R12217, EC 1.1.5.13). Catalysed by (S)-2-hydroxyglutarate dehydrogenase: Q786_13400.

Homoprotocatechuate degradation, homoprotocatechuate => 2-oxohept-3-enedioate (module M00533, complete in this genome):
(1) 3,4-Dihydroxyphenylacetate <=> 2-Hydroxy-5-carboxymethylmuconate semialdehyde. 3,4-Dihydroxyphenylacetate + Oxygen <=> 2-Hydroxy-5-carboxymethylmuconate semialdehyde (R03303, EC 1.13.11.15). Catalysed by 3,4-dihydroxyphenylacetate 2,3-dioxygenase: Q786_04930.
(2) 2-Hydroxy-5-carboxymethylmuconate semialdehyde <=> 5-Carboxymethyl-2-hydroxymuconate. 2-Hydroxy-5-carboxymethylmuconate semialdehyde + NAD+ + H2O <=> 5-Carboxymethyl-2-hydroxymuconate + NADH + H+ (R04418, EC 1.2.1.60). Catalysed by 5-carboxymethyl-2-hydroxymuconic-semialdehyde dehydrogenase: Q786_04925.
(3) 5-Carboxymethyl-2-hydroxymuconate <=> 5-Carboxy-2-oxohept-3-enedioate (R04379, EC 5.3.3.10). Catalysed by 5-carboxymethyl-2-hydroxymuconate isomerase: Q786_04935.
(4) 5-Carboxy-2-oxohept-3-enedioate <=> 2-Hydroxyhepta-2,4-dienedioate. 5-Carboxy-2-oxohept-3-enedioate <=> 2-Hydroxyhepta-2,4-dienedioate + CO2 (R04380, EC 4.1.1.68). Catalysed by 5-oxopent-3-ene-1,2,5-tricarboxylate decarboxylase / 2-hydroxyhepta-2,4-diene-1,7-dioate isomerase: Q786_04920.
(5) 2-Hydroxyhepta-2,4-dienedioate <=> 2-Oxohept-3-enedioate. 2-Oxohept-3-enedioate <=> 2-Hydroxyhepta-2,4-dienedioate (R04134, EC 5.3.3.-). Catalysed by 5-oxopent-3-ene-1,2,5-tricarboxylate decarboxylase / 2-hydroxyhepta-2,4-diene-1,7-dioate isomerase: Q786_04920.

Ascorbate degradation, ascorbate => D-xylulose-5P (module M00550, complete in this genome):
(1) Ascorbate <=> L-Ascorbate 6-phosphate. Protein N(pi)-phospho-L-histidine + Ascorbate <=> Protein histidine + L-Ascorbate 6-phosphate (R07671, EC 2.7.1.194). Catalysed by ascorbate PTS system EIIA or EIIAB component: Q786_11565, Q786_21595; ascorbate PTS system EIIB component: Q786_04280, Q786_11560, Q786_21590; ascorbate PTS system EIIC component: Q786_04275, ulaA (Q786_11555), Q786_21585.
(2) L-Ascorbate 6-phosphate <=> 3-Dehydro-L-gulonate 6-phosphate. L-Ascorbate 6-phosphate + H2O <=> 3-Dehydro-L-gulonate 6-phosphate (R07677, EC 3.1.1.-). Catalysed by L-ascorbate 6-phosphate lactonase: Q786_21580.
(3) 3-Dehydro-L-gulonate 6-phosphate <=> L-Xylulose 5-phosphate. 3-Dehydro-L-gulonate 6-phosphate + H+ <=> L-Xylulose 5-phosphate + CO2 (R07125, EC 4.1.1.85). Catalysed by 3-dehydro-L-gulonate-6-phosphate decarboxylase: ulaD (Q786_17955), ulaD (Q786_21600).
(4) L-Xylulose 5-phosphate <=> L-Ribulose 5-phosphate. L-Ribulose 5-phosphate <=> L-Xylulose 5-phosphate (R03244, EC 5.1.3.22). Catalysed by L-ribulose-5-phosphate 3-epimerase: Q786_17960, Q786_21605.
(5) L-Ribulose 5-phosphate <=> D-Xylulose 5-phosphate (R05850, EC 5.1.3.4). Catalysed by L-ribulose-5-phosphate 4-epimerase: araD (Q786_00505), araD (Q786_17965), araD (Q786_21610).

Methylcitrate cycle (module M00982, complete in this genome):
(1) Oxaloacetate + Propanoyl-CoA <=> 2-Methylcitrate. 2-Methylcitrate + CoA <=> Propanoyl-CoA + Oxaloacetate + H2O (R00931, EC 2.3.3.5). Catalysed by 2-methylcitrate synthase: Q786_01810.
(2) 2-Methylcitrate <=> 2-Methyl-trans-aconitate. Reaction R11263. No gene is listed for this step.
(3) 2-Methyl-trans-aconitate <=> (Z)-But-2-ene-1,2,3-tricarboxylate. Reaction R11264. No gene is listed for this step.
- Alternative to steps 2-3: 2-Methylcitrate <=> (Z)-But-2-ene-1,2,3-tricarboxylate. 2-Methylcitrate <=> (Z)-But-2-ene-1,2,3-tricarboxylate + H2O (R04424, EC 4.2.1.79). Catalysed by 2-methylcitrate dehydratase: prpD (Q786_01815).
(4) (Z)-But-2-ene-1,2,3-tricarboxylate <=> (2S,3R)-3-Hydroxybutane-1,2,3-tricarboxylate. (2S,3R)-3-Hydroxybutane-1,2,3-tricarboxylate <=> (Z)-But-2-ene-1,2,3-tricarboxylate + H2O (R04425, EC 4.2.1.99). Catalysed by aconitate hydratase 2 / 2-methylisocitrate dehydratase: Q786_00805; aconitate hydratase A / 2-methylisocitrate dehydratase: Q786_06635.
(5) (2S,3R)-3-Hydroxybutane-1,2,3-tricarboxylate <=> Succinate. (2S,3R)-3-Hydroxybutane-1,2,3-tricarboxylate <=> Pyruvate + Succinate (R00409, EC 4.1.3.30). Catalysed by isocitrate/methylisocitrate lyase: Q786_20495; methylisocitrate lyase: prpB (Q786_01805).
(6) Succinate <=> Fumarate. Quinone + Succinate <=> Hydroquinone + Fumarate (R02164, EC 1.3.5.1). Catalysed by succinate dehydrogenase flavoprotein subunit: sdhA (Q786_03550); succinate dehydrogenase iron-sulfur subunit: sdhB (Q786_03555); succinate dehydrogenase cytochrome b subunit: sdhC (Q786_03540); succinate dehydrogenase membrane anchor subunit: sdhD (Q786_03545); succinate dehydrogenase flavoprotein subunit: Q786_21380; succinate dehydrogenase iron-sulfur subunit: Q786_21375; succinate dehydrogenase subunit C: Q786_21370; succinate dehydrogenase subunit D: Q786_21365.
(7) Fumarate <=> (S)-Malate. (S)-Malate <=> Fumarate + H2O (R01082, EC 4.2.1.2). Catalysed by fumarate hydratase D: Q786_08315; fumarate hydratase, class I: Q786_07910, Q786_21115; fumarate hydratase subunit alpha: Q786_03695; fumarate hydratase subunit beta: Q786_03690; fumarate hydratase, class II: fumC (Q786_07905).
(8) (S)-Malate <=> Oxaloacetate. (S)-Malate + NAD+ <=> Oxaloacetate + NADH + H+ (R00342, EC 1.1.1.37). Catalysed by malate dehydrogenase: Q786_16380.

Entner-Doudoroff pathway, glucose-6P => glyceraldehyde-3P + pyruvate (module M00008, complete in this genome):
(1) beta-D-Glucose 6-phosphate <=> D-Glucono-1,5-lactone 6-phosphate. Reaction R02736 (Q786_05770), as in step 1 of module M00004.
(2) D-Glucono-1,5-lactone 6-phosphate <=> 6-Phospho-D-gluconate. Reaction R02035 (Q786_03810), as in step 2 of module M00004.
(3) 6-Phospho-D-gluconate <=> 2-Dehydro-3-deoxy-6-phospho-D-gluconate. 6-Phospho-D-gluconate <=> 2-Dehydro-3-deoxy-6-phospho-D-gluconate + H2O (R02036, EC 4.2.1.12). Catalysed by phosphogluconate dehydratase: Q786_05775.
(4) 2-Dehydro-3-deoxy-6-phospho-D-gluconate <=> D-Glyceraldehyde 3-phosphate + Pyruvate (R05605, EC 4.1.2.14). Catalysed by 2-dehydro-3-deoxyphosphogluconate aldolase / (4S)-4-hydroxy-2-oxoglutarate aldolase: Q786_05780; 2-dehydro-3-deoxy-phosphogluconate aldolase: Q786_18460.

Assimilatory sulfate reduction, sulfate => H2S (module M00176, complete in this genome):
(1) Sulfate <=> Adenylyl sulfate. ATP + Sulfate <=> Diphosphate + Adenylyl sulfate (R00529, EC 2.7.7.4). Catalysed by sulfate adenylyltransferase subunit 1: cysN (Q786_14140); sulfate adenylyltransferase subunit 2: Q786_14145.
(2) Adenylyl sulfate <=> 3'-Phosphoadenylyl sulfate. ATP + Adenylyl sulfate <=> ADP + 3'-Phosphoadenylyl sulfate (R00509, EC 2.7.1.25). Catalysed by adenylylsulfate kinase: Q786_14135.
(3) 3'-Phosphoadenylyl sulfate <=> Sulfite. Thioredoxin + 3'-Phosphoadenylyl sulfate <=> Thioredoxin disulfide + Sulfite + Adenosine 3',5'-bisphosphate (R02021, EC 1.8.4.8). Catalysed by phosphoadenosine phosphosulfate reductase: Q786_14200.
(4) Sulfite <=> Hydrogen sulfide. Hydrogen sulfide + 3 NADP+ + 3 H2O <=> Sulfite + 3 NADPH + 3 H+ (R00858, EC 1.8.1.2). Catalysed by sulfite reductase (NADPH) flavoprotein alpha-component: cysJ (Q786_14210); sulfite reductase (NADPH) hemoprotein beta-component: Q786_14205; anaerobic sulfite reductase subunit C: Q786_12625; anaerobic sulfite reductase subunit A: Q786_12615; anaerobic sulfite reductase subunit B: Q786_12620.

Dissimilatory nitrate reduction, nitrate => ammonia (module M00530, complete in this genome):
(1) Nitrate => Nitrite. Nitrite + Acceptor + H2O <=> Nitrate + Reduced acceptor (R00798, EC 1.7.99.-). Catalysed by nitrate reductase / nitrite oxidoreductase, alpha subunit: narZ (Q786_06370), narZ (Q786_07340); nitrate reductase / nitrite oxidoreductase, beta subunit: narH (Q786_06375), narH (Q786_07335); nitrate reductase gamma subunit: narI (Q786_06385), narI (Q786_07325); nitrate reductase (cytochrome): Q786_11140; nitrate reductase (cytochrome), electron transfer subunit: napB (Q786_11125). Alternatively: Nitrate + Hydroquinone <=> Nitrite + Quinone + H2O (R09497, EC 1.7.5.1). Catalysed by nitrate reductase / nitrite oxidoreductase, alpha subunit: narZ; nitrate reductase / nitrite oxidoreductase, beta subunit: narH; nitrate reductase gamma subunit: narI. Alternatively: 2 Ferrocytochrome + Nitrate <=> 2 Ferricytochrome + Nitrite + H2O (R03071, EC 1.9.6.1). Catalysed by nitrate reductase (cytochrome): Q786_11140.
(2) Nitrite <=> Ammonia. Ammonia + 3 NAD+ + 2 H2O <=> Nitrite + 3 NADH + 3 H+ (R00787, EC 1.7.1.15). Catalysed by nitrite reductase (NADH) large subunit: Q786_16945; nitrite reductase (NADH) small subunit: nirD (Q786_16950). Alternatively: Ammonia + 2 H2O + 6 Ferricytochrome c <=> Nitrite + 6 Ferrocytochrome c + 6 H+ (R05712, EC 1.7.2.2). Catalysed by nitrite reductase (cytochrome c-552): nrfA (Q786_20990).

Phosphate acetyltransferase-acetate kinase pathway, acetyl-CoA => acetate (module M00579, complete in this genome):
(1) Acetyl-CoA <=> Acetyl phosphate. Acetyl-CoA + Orthophosphate <=> CoA + Acetyl phosphate (R00230, EC 2.3.1.8). Catalysed by phosphate acetyltransferase: Q786_11535.
(2) Acetyl phosphate <=> Acetate. ATP + Acetate <=> ADP + Acetyl phosphate (R00315, EC 2.7.2.1). Catalysed by acetate kinase: Q786_11530.

Reductive pentose phosphate cycle (Calvin cycle) (module M00165, partly present):
(1) CO2 + D-Ribulose 1,5-bisphosphate <=> 3-Phospho-D-glycerate. Reaction R00024. No gene is listed for this step.
(2) 3-Phospho-D-glycerate <=> 3-Phospho-D-glyceroyl phosphate. ATP + 3-Phospho-D-glycerate <=> ADP + 3-Phospho-D-glyceroyl phosphate (R01512, EC 2.7.2.3). Catalysed by phosphoglycerate kinase: Q786_14865.
(3) 3-Phospho-D-glyceroyl phosphate <=> D-Glyceraldehyde 3-phosphate. D-Glyceraldehyde 3-phosphate + Orthophosphate + NAD+ <=> 3-Phospho-D-glyceroyl phosphate + NADH + H+ (R01061, EC 1.2.1.12). Catalysed by glyceraldehyde 3-phosphate dehydrogenase (phosphorylating): Q786_08805, Q786_09915.
(4) D-Glyceraldehyde 3-phosphate <=> Glycerone phosphate (R01015, EC 5.3.1.1). Catalysed by triosephosphate isomerase (TIM): Q786_20035.
(5) D-Glyceraldehyde 3-phosphate + Glycerone phosphate <=> D-Fructose 1,6-bisphosphate. D-Fructose 1,6-bisphosphate <=> Glycerone phosphate + D-Glyceraldehyde 3-phosphate (R01068, EC 4.1.2.13). Catalysed by fructose-bisphosphate aldolase, class II: Q786_14860; fructose-bisphosphate aldolase, class I: Q786_10620.
(6) D-Fructose 1,6-bisphosphate <=> D-Fructose 6-phosphate. D-Fructose 1,6-bisphosphate + H2O <=> D-Fructose 6-phosphate + Orthophosphate (R00762, EC 3.1.3.11). Catalysed by fructose-1,6-bisphosphatase II: Q786_20055; fructose-1,6-bisphosphatase I: Q786_21750.
(7) D-Fructose 6-phosphate + D-Glyceraldehyde 3-phosphate <=> D-Erythrose 4-phosphate + D-Xylulose 5-phosphate. Reaction R01067 (Q786_11545, Q786_11550, Q786_12225, Q786_14900), as in step 8 of module M00004.
(8) D-Erythrose 4-phosphate + Glycerone phosphate <=> Sedoheptulose 1,7-bisphosphate. Sedoheptulose 1,7-bisphosphate <=> Glycerone phosphate + D-Erythrose 4-phosphate (R01829, EC 4.1.2.13). Catalysed by fructose-bisphosphate aldolase, class II: Q786_14860; fructose-bisphosphate aldolase, class I: Q786_10620.
(9) From the product of step 7: D-Erythrose 4-phosphate + D-Fructose 6-phosphate <=> Sedoheptulose 7-phosphate + D-Glyceraldehyde 3-phosphate. Reaction R08575 (Q786_00030, Q786_12220), as in step 7 of module M00004.
(10) From the product of step 8: Sedoheptulose 1,7-bisphosphate <=> Sedoheptulose 7-phosphate. Reaction R01845. No gene is listed for this step.
(11) Sedoheptulose 7-phosphate + D-Glyceraldehyde 3-phosphate <=> D-Ribose 5-phosphate + D-Xylulose 5-phosphate. Reaction R01641 (Q786_11545, Q786_11550, Q786_12225, Q786_14900), as in step 6 of module M00004.
(12) D-Ribose 5-phosphate <=> D-Ribulose 5-phosphate. Reaction R01056 (Q786_14835), as in step 5 of module M00004.
(13) From the product of step 11: D-Xylulose 5-phosphate <=> D-Ribulose 5-phosphate. Reaction R01529 (Q786_16995, Q786_20030), as in step 4 of module M00004.
(14) D-Ribulose 5-phosphate <=> D-Ribulose 1,5-bisphosphate. ATP + D-Ribulose 5-phosphate <=> ADP + D-Ribulose 1,5-bisphosphate (R01523, EC 2.7.1.19). Catalysed by phosphoribulokinase: Q786_16890.

Reductive citrate cycle (Arnon-Buchanan cycle) (module M00173, partly present):
(1) Acetyl-CoA <=> Pyruvate. 2 Reduced ferredoxin + Acetyl-CoA + CO2 + 2 H+ <=> 2 Oxidized ferredoxin + Pyruvate + CoA (R01196, EC 1.2.7.1). Catalysed by pyruvate-ferredoxin/flavodoxin oxidoreductase: Q786_06950. Alternatively: Pyruvate + CoA + Oxidized flavodoxin <=> Acetyl-CoA + CO2 + Reduced flavodoxin (R10866, EC 1.2.8.1). Catalysed by pyruvate-ferredoxin/flavodoxin oxidoreductase: Q786_06950.
(2) Pyruvate <=> Phosphoenolpyruvate. ATP + Pyruvate + H2O <=> AMP + Phosphoenolpyruvate + Orthophosphate (R00199, EC 2.7.9.2). Catalysed by pyruvate, water dikinase: Q786_08505.
(3) Phosphoenolpyruvate <=> Oxaloacetate. Orthophosphate + Oxaloacetate <=> H2O + Phosphoenolpyruvate + CO2 (R00345, EC 4.1.1.31). Catalysed by phosphoenolpyruvate carboxylase: Q786_20195.
(4) Oxaloacetate <=> (S)-Malate. Reaction R00342 (Q786_16380), as in step 8 of module M00982.
(5) (S)-Malate <=> Fumarate. Reaction R01082 (Q786_08315, Q786_07910, Q786_21115, Q786_03695, Q786_03690, fumC), as in step 7 of module M00982.
(6) Fumarate <=> Succinate. Reaction R02164 (sdhA, sdhB, sdhC, sdhD, Q786_21380, Q786_21375, Q786_21370, Q786_21365), as in step 6 of module M00982.
(7) Succinate <=> Succinyl-CoA. ATP + Succinate + CoA <=> ADP + Orthophosphate + Succinyl-CoA (R00405, EC 6.2.1.5). Catalysed by succinyl-CoA synthetase alpha subunit: Q786_03575; succinyl-CoA synthetase beta subunit: sucC (Q786_03570).
(8) Succinyl-CoA <=> 2-Oxoglutarate. Reaction R01197. No gene is listed for this step.
(9) 2-Oxoglutarate <=> Isocitrate. Isocitrate + NADP+ <=> 2-Oxoglutarate + CO2 + NADPH + H+ (R00267, EC 1.1.1.42). Catalysed by isocitrate dehydrogenase: Q786_09070.
(10) Isocitrate <=> cis-Aconitate. Isocitrate <=> cis-Aconitate + H2O (R01900, EC 4.2.1.3). Catalysed by aconitate hydratase: Q786_06635; aconitate hydratase 2 / 2-methylisocitrate dehydratase: Q786_00805.
(11) cis-Aconitate <=> Citrate. Citrate <=> cis-Aconitate + H2O (R01325, EC 4.2.1.3). Catalysed by aconitate hydratase: Q786_06635; aconitate hydratase 2 / 2-methylisocitrate dehydratase: Q786_00805.
(12) Citrate <=> (3S)-Citryl-CoA. Reaction R01322. No gene is listed for this step.
(13) (3S)-Citryl-CoA <=> Oxaloacetate + Acetyl-CoA. Reaction R00354. No gene is listed for this step.

Dicarboxylate-hydroxybutyrate cycle (module M00374, partly present):
(1) Acetyl-CoA <=> Pyruvate. Reaction R01196 (Q786_06950), as in step 1 of module M00173.
(2) Pyruvate <=> Phosphoenolpyruvate. Reaction R00199 (Q786_08505), as in step 2 of module M00173.
(3) Phosphoenolpyruvate <=> Oxaloacetate. Reaction R00345 (Q786_20195), as in step 3 of module M00173.
(4) Oxaloacetate <=> (S)-Malate. Reaction R00342 (Q786_16380), as in step 8 of module M00982.
(5) (S)-Malate <=> Fumarate. Reaction R01082 (Q786_08315, Q786_07910, Q786_21115, Q786_03695, Q786_03690, fumC), as in step 7 of module M00982.
(6) Fumarate <=> Succinate. Reaction R02164 (sdhA, sdhB, sdhC, sdhD, Q786_21380, Q786_21375, Q786_21370, Q786_21365), as in step 6 of module M00982.
(7) Succinate <=> Succinyl-CoA. Reaction R00405 (Q786_03575, sucC), as in step 7 of module M00173.
(8) Succinyl-CoA <=> Succinate semialdehyde. Reaction R09280. No gene is listed for this step.
(9) Succinate semialdehyde <=> 4-Hydroxybutanoic acid. Reaction R09281. No gene is listed for this step.
(10) 4-Hydroxybutanoic acid <=> 4-Hydroxybutyryl-CoA. Reaction R09279. No gene is listed for this step.
(11) 4-Hydroxybutyryl-CoA <=> Crotonoyl-CoA. Reaction R10782. No gene is listed for this step.
(12) Crotonoyl-CoA <=> (S)-3-Hydroxybutanoyl-CoA. (S)-3-Hydroxybutanoyl-CoA <=> Crotonoyl-CoA + H2O (R03026, EC 4.2.1.17). Catalysed by 3-hydroxyacyl-CoA dehydrogenase / enoyl-CoA hydratase / 3-hydroxybutyryl-CoA epimerase: Q786_11790; 3-hydroxyacyl-CoA dehydrogenase / enoyl-CoA hydratase / 3-hydroxybutyryl-CoA epimerase / enoyl-CoA isomerase: Q786_19525.
(13) (S)-3-Hydroxybutanoyl-CoA <=> Acetoacetyl-CoA. (S)-3-Hydroxybutanoyl-CoA + NAD+ <=> Acetoacetyl-CoA + NADH + H+ (R01975, EC 1.1.1.35). Catalysed by 3-hydroxyacyl-CoA dehydrogenase / enoyl-CoA hydratase / 3-hydroxybutyryl-CoA epimerase: Q786_11790; 3-hydroxyacyl-CoA dehydrogenase / enoyl-CoA hydratase / 3-hydroxybutyryl-CoA epimerase / enoyl-CoA isomerase: Q786_19525.
(14) Acetoacetyl-CoA <=> Acetyl-CoA. 2 Acetyl-CoA <=> CoA + Acetoacetyl-CoA (R00238, EC 2.3.1.16, 2.3.1.9). Catalysed by acetyl-CoA C-acetyltransferase: Q786_14605; acetyl-CoA acyltransferase: fadI (Q786_11795), fadA (Q786_19520).

Galacturonate degradation, bacteria, galacturonate => pyruvate + glyceraldehyde-3P (module M00631, partly present):
(1) D-Galacturonate <=> D-Tagaturonate (R01983, EC 5.3.1.12). Catalysed by glucuronate isomerase: Q786_15235.
(2) D-Tagaturonate <=> D-Altronate. Reaction R02555. No gene is listed for this step.
(3) D-Altronate <=> 2-Dehydro-3-deoxy-D-gluconate. D-Altronate <=> 2-Dehydro-3-deoxy-D-gluconate + H2O (R01540, EC 4.2.1.7). Catalysed by altronate dehydratase small subunit: Q786_03180; altronate dehydratase large subunit: Q786_03185.
(4) 2-Dehydro-3-deoxy-D-gluconate <=> 2-Dehydro-3-deoxy-6-phospho-D-gluconate. ATP + 2-Dehydro-3-deoxy-D-gluconate <=> ADP + 2-Dehydro-3-deoxy-6-phospho-D-gluconate (R01541, EC 2.7.1.45). Catalysed by 2-dehydro-3-deoxygluconokinase: Q786_17640.
(5) 2-Dehydro-3-deoxy-6-phospho-D-gluconate <=> Pyruvate + D-Glyceraldehyde 3-phosphate. Reaction R05605 (Q786_05780, Q786_18460), as in step 4 of module M00008.

Formaldehyde assimilation, ribulose monophosphate pathway (module M00345, partly present):
(1) D-Ribulose 5-phosphate + Formaldehyde <=> D-arabino-Hex-3-ulose 6-phosphate. Reaction R05338. No gene is listed for this step.
(2) D-arabino-Hex-3-ulose 6-phosphate <=> D-Fructose 6-phosphate (R05339, EC 5.3.1.27). Catalysed by 6-phospho-3-hexuloisomerase: Q786_21245.
(3) D-Fructose 6-phosphate <=> D-Fructose 1,6-bisphosphate. ATP + D-Fructose 6-phosphate <=> ADP + D-Fructose 1,6-bisphosphate (R00756, EC 2.7.1.11). Catalysed by 6-phosphofructokinase 1: Q786_19950; 6-phosphofructokinase 2: Q786_08625.
(4) D-Fructose 1,6-bisphosphate <=> D-Glyceraldehyde 3-phosphate. Reaction R01068 (Q786_14860, Q786_10620), as in step 5 of module M00165.

Further reactions:
- Acetyl-CoA <=> Malonyl-CoA. ATP + Acetyl-CoA + HCO3- <=> ADP + Orthophosphate + Malonyl-CoA (R00742, EC 6.4.1.2). Catalysed by acetyl-CoA carboxylase, biotin carboxylase subunit: Q786_16485; acetyl-CoA carboxylase carboxyl transferase subunit alpha: Q786_01220; acetyl-CoA carboxylase carboxyl transferase subunit beta: Q786_11680; acetyl-CoA carboxylase biotin carboxyl carrier protein: Q786_16480.
- 3-Hydroxypropionyl-CoA <=> Propenoyl-CoA. 3-Hydroxypropionyl-CoA <=> Propenoyl-CoA + H2O (R03045, EC 4.2.1.17). Catalysed by 3-hydroxyacyl-CoA dehydrogenase / enoyl-CoA hydratase / 3-hydroxybutyryl-CoA epimerase: Q786_11790; 3-hydroxyacyl-CoA dehydrogenase / enoyl-CoA hydratase / 3-hydroxybutyryl-CoA epimerase / enoyl-CoA isomerase: Q786_19525.
- Propenoyl-CoA <=> Propanoyl-CoA. Propanoyl-CoA + NADP+ <=> Propenoyl-CoA + NADPH + H+ (R00919, EC 1.3.1.-). Catalysed by acrylyl-CoA reductase (NADPH): Q786_16465.
- Acetaldehyde <=> Acetyl-CoA. Acetaldehyde + CoA + NAD+ <=> Acetyl-CoA + NADH + H+ (R00228, EC 1.2.1.10). Catalysed by aldehyde dehydrogenase: Q786_12175; acetaldehyde dehydrogenase / alcohol dehydrogenase: Q786_06445.
- Oxaloacetate + Acetyl-CoA <=> Citrate. Citrate + CoA <=> Acetyl-CoA + H2O + Oxaloacetate (R00351, EC 2.3.3.1, 2.3.3.5). Catalysed by citrate synthase: gltA (Q786_03535); 2-methylcitrate synthase: Q786_01810.
- Isocitrate <=> Oxalosuccinate. Isocitrate + NADP+ <=> Oxalosuccinate + NADPH + H+ (R01899, EC 1.1.1.42). Catalysed by isocitrate dehydrogenase: Q786_09070.
- Oxalosuccinate <=> 2-Oxoglutarate. Oxalosuccinate <=> 2-Oxoglutarate + CO2 (R00268, EC 1.1.1.42). Catalysed by isocitrate dehydrogenase: Q786_09070.
- 2-Oxoglutarate <=> L-Glutamate. L-Glutamate + NADP+ + H2O <=> 2-Oxoglutarate + Ammonia + NADPH + H+ (R00248, EC 1.4.1.13, 1.4.1.3, 1.4.1.4). Catalysed by glutamate dehydrogenase (NAD(P)+): Q786_06210; glutamate dehydrogenase (NADP+): Q786_08760; glutamate synthase (NADPH) large chain: gltB (Q786_16240); glutamate synthase (NADPH) small chain: Q786_16245.
- L-Lysine <=> D-Lysine (R00460, EC 5.1.1.10). Catalysed by amino-acid racemase: Q786_14585.
- 2-Oxoadipate <=> (R)-2-Hydroxyglutarate. 2-Oxoadipate + Oxygen <=> (R)-2-Hydroxyglutarate + CO2 (R13011, EC 1.13.11.93). Catalysed by 2-oxoadipate dioxygenase/decarboxylase: Q786_07085.
- (R)-2-Hydroxyglutarate <=> 2-Oxoglutarate (R13036, EC 1.1.-.-). Catalysed by (R)-2-hydroxyglutarate dehydrogenase: Q786_08430.
- Glycine <=> L-Serine. 5,10-Methylenetetrahydrofolate + Glycine + H2O <=> Tetrahydrofolate + L-Serine (R00945, EC 2.1.2.1). Catalysed by glycine hydroxymethyltransferase: glyA (Q786_12650).
- Hydroxypyruvate <=> D-Glycerate. D-Glycerate + NAD+ <=> Hydroxypyruvate + NADH + H+ (R01388, EC 1.1.1.81). Catalysed by glyoxylate/hydroxypyruvate/2-ketogluconate reductase: Q786_17810; glyoxylate/hydroxypyruvate reductase: ghrA (Q786_09585).
- D-Glycerate <=> 2-Phospho-D-glycerate. D-Glycerate + ATP <=> 2-Phospho-D-glycerate + ADP (R08572, EC 2.7.1.165). Catalysed by glycerate 2-kinase: Q786_02590, Q786_12320, Q786_14305, Q786_15840.
- 2-Phospho-D-glycerate <=> Phosphoenolpyruvate. 2-Phospho-D-glycerate <=> Phosphoenolpyruvate + H2O (R00658, EC 4.2.1.11). Catalysed by enolase 1/2/3: eno (Q786_14230).
- 5-Carboxy-2-pentenoyl-CoA <=> (3S)-3-Hydroxyadipyl-CoA. 5-Carboxy-2-pentenoyl-CoA + H2O <=> (3S)-3-Hydroxyadipyl-CoA (R06942, EC 4.2.1.17). Catalysed by 3-hydroxyacyl-CoA dehydrogenase / enoyl-CoA hydratase / 3-hydroxybutyryl-CoA epimerase: Q786_11790; 3-hydroxyacyl-CoA dehydrogenase / enoyl-CoA hydratase / 3-hydroxybutyryl-CoA epimerase / enoyl-CoA isomerase: Q786_19525.
- (3S)-3-Hydroxyadipyl-CoA <=> 3-Oxoadipyl-CoA. (3S)-3-Hydroxyadipyl-CoA + NAD+ <=> 3-Oxoadipyl-CoA + NADH + H+ (R06941, EC 1.1.1.35). Catalysed by 3-hydroxyacyl-CoA dehydrogenase / enoyl-CoA hydratase / 3-hydroxybutyryl-CoA epimerase: Q786_11790; 3-hydroxyacyl-CoA dehydrogenase / enoyl-CoA hydratase / 3-hydroxybutyryl-CoA epimerase / enoyl-CoA isomerase: Q786_19525.
- 3-Oxoadipyl-CoA <=> Succinyl-CoA. Succinyl-CoA + Acetyl-CoA <=> CoA + 3-Oxoadipyl-CoA (R00829, EC 2.3.1.16). Catalysed by acetyl-CoA acyltransferase: fadI, fadA.
- Acetate <=> Acetyl-CoA. ATP + Acetate + CoA <=> AMP + Diphosphate + Acetyl-CoA (R00235, EC 6.2.1.1). Catalysed by acetyl-CoA synthetase: Q786_20985.
- 10-Formyltetrahydrofolate <=> 5,10-Methenyltetrahydrofolate. 5,10-Methenyltetrahydrofolate + H2O <=> 10-Formyltetrahydrofolate + H+ (R01655, EC 3.5.4.9). Catalysed by methylenetetrahydrofolate dehydrogenase (NADP+) / methenyltetrahydrofolate cyclohydrolase: Q786_02675.
- 5,10-Methenyltetrahydrofolate <=> 5,10-Methylenetetrahydrofolate. 5,10-Methylenetetrahydrofolate + NADP+ <=> 5,10-Methenyltetrahydrofolate + NADPH (R01220, EC 1.5.1.5). Catalysed by methylenetetrahydrofolate dehydrogenase (NADP+) / methenyltetrahydrofolate cyclohydrolase: Q786_02675.
- 5,10-Methylenetetrahydrofolate <=> 5-Methyltetrahydrofolate. 5-Methyltetrahydrofolate + NAD+ <=> 5,10-Methylenetetrahydrofolate + NADH + H+ (R07168, EC 1.5.1.54). Catalysed by methylenetetrahydrofolate reductase (NADH): metF (Q786_20160).
- (2R)-3-Sulfolactate <=> 3-Sulfopyruvate. (2R)-3-Sulfolactate + NAD+ <=> 3-Sulfopyruvate + NADH + H+ (R07136, EC 1.1.1.37). Catalysed by malate dehydrogenase: Q786_16380.
- L-Aspartate <=> 4-Phospho-L-aspartate. ATP + L-Aspartate <=> ADP + 4-Phospho-L-aspartate (R00480, EC 2.7.2.4). Catalysed by aspartate kinase: Q786_20705; bifunctional aspartokinase / homoserine dehydrogenase 1: thrA (Q786_00005); bifunctional aspartokinase / homoserine dehydrogenase 2: metL (Q786_20135).
- 4-Phospho-L-aspartate <=> L-Aspartate 4-semialdehyde. L-Aspartate 4-semialdehyde + Orthophosphate + NADP+ <=> 4-Phospho-L-aspartate + NADPH + H+ (R02291, EC 1.2.1.11). Catalysed by aspartate-semialdehyde dehydrogenase: Q786_17270.
- 3-Oxopropanoate <=> Acetyl-CoA. 3-Oxopropanoate + CoA + NAD+ <=> Acetyl-CoA + CO2 + NADH + H+ (R00705, EC 1.2.1.18, 1.2.1.27). Catalysed by malonate-semialdehyde dehydrogenase (acetylating) / methylmalonate-semialdehyde dehydrogenase: Q786_21790.
- 3-Oxopropanoate <=> Acetyl-CoA. 3-Oxopropanoate + CoA + NADP+ <=> Acetyl-CoA + CO2 + NADPH + H+ (R00706, EC 1.2.1.18). Catalysed by malonate-semialdehyde dehydrogenase (acetylating) / methylmalonate-semialdehyde dehydrogenase: Q786_21790.
- Oxaloacetate <=> Phosphoenolpyruvate. ATP + Oxaloacetate <=> ADP + Phosphoenolpyruvate + CO2 (R00341, EC 4.1.1.49). Catalysed by phosphoenolpyruvate carboxykinase (ATP): Q786_17085.
- (S)-Malate <=> Pyruvate + CO2. (S)-Malate + NADP+ <=> Pyruvate + CO2 + NADPH + H+ (R00216, EC 1.1.1.40). Catalysed by malate dehydrogenase (oxaloacetate-decarboxylating)(NADP+): Q786_12215.
- Acetaldehyde <=> Acetate. Acetaldehyde + NADP+ + H2O <=> Acetate + NADPH + H+ (R00711, EC 1.2.1.-). Catalysed by aldehyde dehydrogenase: Q786_17980.
- Ethylene glycol <=> Glycolaldehyde. Ethylene glycol + NAD+ <=> Glycolaldehyde + NADH + H+ (R01781, EC 1.1.1.77). Catalysed by lactaldehyde reductase: Q786_14370.
- Glycolate <=> Glyoxylate. Glycolate + NADP+ <=> Glyoxylate + NADPH + H+ (R00465, EC 1.1.1.79). Catalysed by glyoxylate/hydroxypyruvate/2-ketogluconate reductase: Q786_17810; glyoxylate/hydroxypyruvate reductase: ghrA.
- (S)-Malate <=> Glyoxylate. (S)-Malate + CoA <=> Acetyl-CoA + H2O + Glyoxylate (R00472, EC 2.3.3.9). Catalysed by malate synthase: Q786_20490.
- Pyruvate <=> Phosphoenolpyruvate. ATP + Pyruvate <=> ADP + Phosphoenolpyruvate (R00200, EC 2.7.1.40). Catalysed by pyruvate kinase: Q786_05760, Q786_08365.
- Phosphonoacetaldehyde <=> Acetaldehyde. Phosphonoacetaldehyde + H2O <=> Acetaldehyde + Orthophosphate (R00747, EC 3.11.1.1). Catalysed by phosphonoacetaldehyde hydrolase: Q786_02125.
- Pyruvate <=> Acetyl-CoA. Pyruvate + CoA + NAD+ <=> Acetyl-CoA + CO2 + NADH + H+ (R00209, EC 1.2.1.104). Catalysed by pyruvate dehydrogenase E1 component: aceE (Q786_00770); dihydrolipoyl dehydrogenase: Q786_00780; pyruvate dehydrogenase E2 component (dihydrolipoyllysine-residue acetyltransferase): aceF (Q786_00775).
- Pyruvate <=> Acetyl-CoA. Acetyl-CoA + Formate <=> CoA + Pyruvate (R00212, EC 2.3.1.54). Catalysed by formate C-acetyltransferase: Q786_04535, Q786_15810.
- Pyruvate + Succinate semialdehyde <=> 2,4-Dihydroxyhept-2-enedioate. Succinate semialdehyde + Pyruvate <=> 2,4-Dihydroxyhept-2-enedioate (R01647, EC 4.1.2.52). Catalysed by 4-hydroxy-2-oxoheptanedioate aldolase: Q786_04945.
- Succinate semialdehyde <=> Succinate. Succinate semialdehyde + NAD+ + H2O <=> Succinate + NADH + H+ (R00713, EC 1.2.1.16, 1.2.1.24). Catalysed by succinate-semialdehyde dehydrogenase / glutarate-semialdehyde dehydrogenase: gabD, Q786_22445; succinate-semialdehyde dehydrogenase: Q786_07620.
- Succinate semialdehyde <=> Succinate. Succinate semialdehyde + NADP+ + H2O <=> Succinate + NADPH + H+ (R00714, EC 1.2.1.16, 1.2.1.79). Catalysed by succinate-semialdehyde dehydrogenase / glutarate-semialdehyde dehydrogenase: gabD, Q786_22445; succinate-semialdehyde dehydrogenase: Q786_07620.
- L-Glutamate <=> L-Glutamine. 2 L-Glutamate + NADP+ <=> L-Glutamine + 2-Oxoglutarate + NADPH + H+ (R00114, EC 1.4.1.13). Catalysed by glutamate synthase (NADPH) large chain: gltB; glutamate synthase (NADPH) small chain: Q786_16245.
- L-Glutamate <=> 2-Oxoglutarate. L-Glutamate + NAD+ + H2O <=> 2-Oxoglutarate + Ammonia + NADH + H+ (R00243, EC 1.4.1.3). Catalysed by glutamate dehydrogenase (NAD(P)+): Q786_06210.
- 2-Oxoglutarate <=> Succinyl-CoA. 2-Oxoglutarate + CoA + NAD+ <=> Succinyl-CoA + CO2 + NADH + H+ (R08549, EC 1.2.1.105). Catalysed by 2-oxoglutarate dehydrogenase E1 component: Q786_03560; dihydrolipoyl dehydrogenase: Q786_00780; 2-oxoglutarate dehydrogenase E2 component (dihydrolipoamide succinyltransferase): Q786_03565.
- 4-Aminobutanoate <=> Succinate semialdehyde. 4-Aminobutanoate + 2-Oxoglutarate <=> Succinate semialdehyde + L-Glutamate (R01648, EC 2.6.1.19). Catalysed by 4-aminobutyrate aminotransferase / (S)-3-amino-2-methylpropionate transaminase / 5-aminovalerate transaminase: Q786_13410.
